AGORA2 Enterococcus faecium 9830565 4: Vitamin B6 metabolism
Organism: Enterococcus faecium 9830565 4
4 reactions and 5 genes.

- D-Erythrose 4-phosphate + H2O + NAD+ ⇌ 4-Phospho-D-erythronate + 2 H+ + NADH in the cytosol. Erythrose 4-phosphate dehydrogenase (EC 1.2.1.72), encoded by 1157437.3.1490.peg or 1157437.3.2123.peg.
- 4-Phospho-D-erythronate + NAD+ ⇌ H+ + NADH + 2-Oxo-3-hydroxy-4-phosphobutanoate in the cytosol. Erythronate 4-phosphate (4per) dehydrogenase (EC 1.1.1.290), encoded by 1157437.3.1109_4.peg or 1157437.3.729_4.peg.
- Glyceraldehyde 3-phosphate + L-glutamine + D-ribulose 5-phosphate(2-) → L-glutamate + 3 H2O + H+ + phosphate + Pyridoxal 5-phosphate in the cytosol. Pyridoxine biosynthesis glutamine amidotransferase (EC 2.4.2.-), no gene assigned.
- ATP + Pyridoxal → ADP + H+ + Pyridoxal 5-phosphate in the cytosol. Pyridoxal Kinase (EC 2.7.1.35), encoded by 1157437.3.2020_12.peg.